A KEGG organism pathway
Organism: Pleomorphomonas sp. SM30 (Prokaryotes > Bacteria > Alphaproteobacteria > Pleomorphomonas)
Genes are placed on KEGG's reference pathway by orthology. The organism may not use every step.

Reaction sequence 1
(1) alpha-D-Glucose => alpha-D-Glucose 6-phosphate. ATP + alpha-D-Glucose <=> ADP + alpha-D-Glucose 6-phosphate (R01786, EC 2.7.1.2). Catalysed by glucokinase: glk (OHA_1_02806); glucokinase: glkA_2 (OHA_1_03130).
(2) alpha-D-Glucose 6-phosphate <=> D-Fructose 6-phosphate (R13199, EC 5.3.1.9). Catalysed by glucose-6-phosphate isomerase: pgi (OHA_1_04370).
(3) D-Fructose 6-phosphate => D-Fructose 1,6-bisphosphate. ATP + D-Fructose 6-phosphate <=> ADP + D-Fructose 1,6-bisphosphate (R00756, EC 2.7.1.11). Catalysed by 6-phosphofructokinase 2: pfkB (OHA_1_01243).
(4) D-Fructose 1,6-bisphosphate <=> Glycerone phosphate + D-Glyceraldehyde 3-phosphate (R01068, EC 4.1.2.13). Catalysed by fructose-bisphosphate aldolase, class II: fba (OHA_1_04309).
(5) Glycerone phosphate <=> D-Glyceraldehyde 3-phosphate. D-Glyceraldehyde 3-phosphate <=> Glycerone phosphate (R01015, EC 5.3.1.1). Catalysed by triosephosphate isomerase (TIM): tpiA (OHA_1_00195).
(6) D-Glyceraldehyde 3-phosphate <=> 3-Phospho-D-glyceroyl phosphate. D-Glyceraldehyde 3-phosphate + Orthophosphate + NAD+ <=> 3-Phospho-D-glyceroyl phosphate + NADH + H+ (R01061, EC 1.2.1.12). Catalysed by glyceraldehyde 3-phosphate dehydrogenase (phosphorylating): gapA (OHA_1_03706).
(7) 3-Phospho-D-glyceroyl phosphate <=> 3-Phospho-D-glycerate. ATP + 3-Phospho-D-glycerate <=> ADP + 3-Phospho-D-glyceroyl phosphate (R01512, EC 2.7.2.3). Catalysed by phosphoglycerate kinase: pgk (OHA_1_03707).
(8) 3-Phospho-D-glycerate <=> 2-Phospho-D-glycerate. 2-Phospho-D-glycerate <=> 3-Phospho-D-glycerate (R01518, EC 5.4.2.11). Catalysed by 2,3-bisphosphoglycerate-dependent phosphoglycerate mutase: gpmA (OHA_1_03595).
(9) 2-Phospho-D-glycerate <=> Phosphoenolpyruvate. 2-Phospho-D-glycerate <=> Phosphoenolpyruvate + H2O (R00658, EC 4.2.1.11). Catalysed by enolase 1/2/3: eno (OHA_1_00567).
(10) Phosphoenolpyruvate => Pyruvate. ATP + Pyruvate <=> ADP + Phosphoenolpyruvate (R00200, EC 2.7.1.40). Catalysed by pyruvate kinase: pykF (OHA_1_03532), pyk (OHA_1_04046).

Reaction sequence 2
(1) Acetyl-CoA + Oxaloacetate <=> Citrate. Citrate + CoA <=> Acetyl-CoA + H2O + Oxaloacetate (R00351, EC 2.3.3.1). Catalysed by citrate synthase: gltA (OHA_1_00134).
(2) Citrate => Isocitrate. Citrate <=> cis-Aconitate + H2O (R01325, EC 4.2.1.3). Catalysed by aconitate hydratase: acnA (OHA_1_03013). Then: Isocitrate <=> cis-Aconitate + H2O (R01900, EC 4.2.1.3). Catalysed by aconitate hydratase: acnA. Alternatively: Citrate <=> Isocitrate (R01324, EC 4.2.1.3). Catalysed by aconitate hydratase: acnA.
(3) Isocitrate => 2-Oxoglutarate. Isocitrate + NADP+ <=> Oxalosuccinate + NADPH + H+ (R01899, EC 1.1.1.42). Catalysed by isocitrate dehydrogenase: icd (OHA_1_00014). Then: Oxalosuccinate <=> 2-Oxoglutarate + CO2 (R00268, EC 1.1.1.42). Catalysed by isocitrate dehydrogenase: icd. Alternatively: Isocitrate + NADP+ <=> 2-Oxoglutarate + CO2 + NADPH + H+ (R00267, EC 1.1.1.42). Catalysed by isocitrate dehydrogenase: icd.
(4) 2-Oxoglutarate + Enzyme N6-(lipoyl)lysine => [Dihydrolipoyllysine-residue succinyltransferase] S-succinyldihydrolipoyllysine. 2-Oxoglutarate + Thiamin diphosphate <=> 3-Carboxy-1-hydroxypropyl-ThPP + CO2 (R00621, EC 1.2.4.2). Catalysed by 2-oxoglutarate dehydrogenase E1 component: sucA (OHA_1_03222). Then: 3-Carboxy-1-hydroxypropyl-ThPP + Enzyme N6-(lipoyl)lysine <=> [Dihydrolipoyllysine-residue succinyltransferase] S-succinyldihydrolipoyllysine + Thiamin diphosphate (R03316, EC 1.2.4.2). Catalysed by 2-oxoglutarate dehydrogenase E1 component: sucA. Alternatively: 2-Oxoglutarate + Enzyme N6-(lipoyl)lysine <=> [Dihydrolipoyllysine-residue succinyltransferase] S-succinyldihydrolipoyllysine + CO2 (R01700, EC 1.2.4.2). Catalysed by 2-oxoglutarate dehydrogenase E1 component: sucA.
(5) [Dihydrolipoyllysine-residue succinyltransferase] S-succinyldihydrolipoyllysine => Succinyl-CoA + Enzyme N6-(dihydrolipoyl)lysine. Succinyl-CoA + Enzyme N6-(dihydrolipoyl)lysine <=> CoA + [Dihydrolipoyllysine-residue succinyltransferase] S-succinyldihydrolipoyllysine (R02570, EC 2.3.1.61). Catalysed by 2-oxoglutarate dehydrogenase E2 component (dihydrolipoamide succinyltransferase): sucB (OHA_1_03221).
(6) Enzyme N6-(dihydrolipoyl)lysine => Enzyme N6-(lipoyl)lysine. Enzyme N6-(dihydrolipoyl)lysine + NAD+ <=> Enzyme N6-(lipoyl)lysine + NADH + H+ (R07618, EC 1.8.1.4). Catalysed by dihydrolipoyl dehydrogenase: lpd (OHA_1_00760), lpd3 (OHA_1_03219).
(7) Succinyl-CoA <=> Succinate. ATP + Succinate + CoA <=> ADP + Orthophosphate + Succinyl-CoA (R00405, EC 6.2.1.5). Catalysed by succinyl-CoA synthetase alpha subunit: sucD (OHA_1_03223); succinyl-CoA synthetase beta subunit: sucC (OHA_1_03225). Alternatively: Succinyl-CoA + Acetate <=> Acetyl-CoA + Succinate (R10343, EC 2.8.3.18). Catalysed by succinyl-CoA:acetate CoA-transferase: cat1 (OHA_1_01222).
(8) Succinate <=> Fumarate. Quinone + Succinate <=> Hydroquinone + Fumarate (R02164, EC 1.3.5.1). Catalysed by succinate dehydrogenase flavoprotein subunit: sdhA (OHA_1_03189); succinate dehydrogenase iron-sulfur subunit: sdhB (OHA_1_03188); succinate dehydrogenase cytochrome b subunit: sdhC (OHA_1_03191); succinate dehydrogenase membrane anchor subunit: sdhD (OHA_1_03190).
(9) Fumarate <=> (S)-Malate. (S)-Malate <=> Fumarate + H2O (R01082, EC 4.2.1.2). Catalysed by fumarate hydratase, class I: ttdA (OHA_1_01422).
(10) (S)-Malate <=> Oxaloacetate. (S)-Malate + NAD+ <=> Oxaloacetate + NADH + H+ (R00342, EC 1.1.1.37). Catalysed by malate dehydrogenase: mdh (OHA_1_03226).

Reaction sequence 3
(1) D-Fructose 6-phosphate + D-Glyceraldehyde 3-phosphate <=> D-Erythrose 4-phosphate + D-Xylulose 5-phosphate (R01067, EC 2.2.1.1). Catalysed by transketolase: tktA (OHA_1_03705).
(2) D-Erythrose 4-phosphate + D-Fructose 6-phosphate <=> Sedoheptulose 7-phosphate + D-Glyceraldehyde 3-phosphate. Sedoheptulose 7-phosphate + D-Glyceraldehyde 3-phosphate <=> D-Erythrose 4-phosphate + D-Fructose 6-phosphate (R08575, EC 2.2.1.2). Catalysed by transaldolase: tal (OHA_1_01955).
(3) Sedoheptulose 7-phosphate + D-Glyceraldehyde 3-phosphate <=> D-Ribose 5-phosphate + D-Xylulose 5-phosphate (R01641, EC 2.2.1.1). Catalysed by transketolase: tktA.
(4) D-Xylulose 5-phosphate <=> D-Ribulose 5-phosphate. D-Ribulose 5-phosphate <=> D-Xylulose 5-phosphate (R01529, EC 5.1.3.1). Catalysed by ribulose-phosphate 3-epimerase: rpe_1 (OHA_1_03131), rpe (OHA_1_04326).
(5) D-Ribulose 5-phosphate <=> D-Ribose 5-phosphate. D-Ribose 5-phosphate <=> D-Ribulose 5-phosphate (R01056, EC 5.3.1.6). Catalysed by ribose 5-phosphate isomerase A: rpiA (OHA_1_01397).

Reaction sequence 4
(1) beta-D-Glucose 6-phosphate => D-Glucono-1,5-lactone 6-phosphate. beta-D-Glucose 6-phosphate + NADP+ <=> D-Glucono-1,5-lactone 6-phosphate + NADPH + H+ (R02736, EC 1.1.1.363, 1.1.1.49). Catalysed by glucose-6-phosphate 1-dehydrogenase: zwf (OHA_1_04369).
(2) D-Glucono-1,5-lactone 6-phosphate => 6-Phospho-D-gluconate. D-Glucono-1,5-lactone 6-phosphate + H2O <=> 6-Phospho-D-gluconate (R02035, EC 3.1.1.31). Catalysed by 6-phosphogluconolactonase: pgl_2 (OHA_1_04368).
(3) 6-Phospho-D-gluconate => 2-Dehydro-3-deoxy-6-phospho-D-gluconate. 6-Phospho-D-gluconate <=> 2-Dehydro-3-deoxy-6-phospho-D-gluconate + H2O (R02036, EC 4.2.1.12). Catalysed by phosphogluconate dehydratase: edd (OHA_1_04367).
(4) 2-Dehydro-3-deoxy-6-phospho-D-gluconate <=> D-Glyceraldehyde 3-phosphate + Pyruvate (R05605, EC 4.1.2.14). Catalysed by 2-dehydro-3-deoxyphosphogluconate aldolase / (4S)-4-hydroxy-2-oxoglutarate aldolase: eda (OHA_1_03480).

Reaction sequence 5
(1) Glycine + Lipoylprotein <=> [Protein]-S8-aminomethyldihydrolipoyllysine + CO2 (R03425, EC 1.4.4.2). Catalysed by glycine cleavage system P protein (glycine dehydrogenase) subunit 1: gcvPA (OHA_1_01816); glycine cleavage system P protein (glycine dehydrogenase) subunit 2: gcvPB (OHA_1_01815).
(2) [Protein]-S8-aminomethyldihydrolipoyllysine + Tetrahydrofolate <=> Dihydrolipoylprotein + 5,10-Methylenetetrahydrofolate + Ammonia (R04125, EC 2.1.2.10). Catalysed by glycine cleavage system T protein (aminomethyltransferase): gcvT_2 (OHA_1_01818).
(3) Dihydrolipoylprotein => Lipoylprotein. Dihydrolipoylprotein + NAD+ <=> Lipoylprotein + NADH + H+ (R03815, EC 1.8.1.4). Catalysed by dihydrolipoyl dehydrogenase: lpd, lpd3.
(4) From the substrate of step 2: Glycine + Tetrahydrofolate => Ammonia + 5,10-Methylenetetrahydrofolate. Glycine + Tetrahydrofolate + NAD+ <=> 5,10-Methylenetetrahydrofolate + Ammonia + CO2 + NADH + H+ (R01221, EC 1.4.1.27). Catalysed by glycine cleavage system P protein (glycine dehydrogenase) subunit 1: gcvPA; glycine cleavage system P protein (glycine dehydrogenase) subunit 2: gcvPB; dihydrolipoyl dehydrogenase: lpd, lpd3; glycine cleavage system T protein (aminomethyltransferase): gcvT_2; glycine cleavage system H protein: gcvH (OHA_1_01817).

Reaction sequence 6
(1) 3-Phospho-D-glycerate => 3-Phosphonooxypyruvate. 3-Phospho-D-glycerate + NAD+ <=> 3-Phosphonooxypyruvate + NADH + H+ (R01513, EC 1.1.1.95). Catalysed by D-3-phosphoglycerate dehydrogenase / 2-oxoglutarate reductase: hprA (OHA_1_03722).
(2) 3-Phosphonooxypyruvate => O-Phospho-L-serine. O-Phospho-L-serine + 2-Oxoglutarate <=> 3-Phosphonooxypyruvate + L-Glutamate (R04173, EC 2.6.1.52). Catalysed by phosphoserine aminotransferase: serC (OHA_1_03720).
(3) O-Phospho-L-serine => L-Serine. O-Phospho-L-serine + H2O <=> L-Serine + Orthophosphate (R00582, EC 3.1.3.3). Catalysed by phosphoserine phosphatase: serB (OHA_1_04210).

Reaction sequence 7
(1) Propanoyl-CoA => (S)-Methylmalonyl-CoA. ATP + Propanoyl-CoA + HCO3- <=> ADP + Orthophosphate + (S)-Methylmalonyl-CoA (R01859, EC 6.4.1.3). Catalysed by propionyl-CoA carboxylase alpha subunit: pccA (OHA_1_01241); propionyl-CoA carboxylase beta subunit: pccB (OHA_1_01164).
(2) (S)-Methylmalonyl-CoA => (R)-Methylmalonyl-CoA. (R)-Methylmalonyl-CoA <=> (S)-Methylmalonyl-CoA (R02765, EC 5.1.99.1). Catalysed by methylmalonyl-CoA/ethylmalonyl-CoA epimerase: gloA (OHA_1_00318).
(3) (R)-Methylmalonyl-CoA <=> Succinyl-CoA (R00833, EC 5.4.99.2). Catalysed by methylmalonyl-CoA mutase: mcmA (OHA_1_01688), mcmB (OHA_1_01689).

Reaction sequence 8
(1) L-Serine => O-Acetyl-L-serine. L-Serine + Acetyl-CoA <=> O-Acetyl-L-serine + CoA (R00586, EC 2.3.1.30). Catalysed by serine O-acetyltransferase: cysE_1 (OHA_1_00075), cysE_2 (OHA_1_01554).
(2) O-Acetyl-L-serine + Hydrogen sulfide => L-Cysteine. O-Acetyl-L-serine + Hydrogen sulfide <=> L-Cysteine + Acetate (R00897, EC 2.5.1.47). Catalysed by cysteine synthase: cysK (OHA_1_00530), cysK1 (OHA_1_02992).

Reaction sequence 9
(1) (S)-Malate <=> Pyruvate + CO2. (S)-Malate + NADP+ <=> Pyruvate + CO2 + NADPH + H+ (R00216, EC 1.1.1.40). Catalysed by malate dehydrogenase (oxaloacetate-decarboxylating)(NADP+): dme (OHA_1_00938), sfcA (OHA_1_02504).
(2) Pyruvate => Phosphoenolpyruvate. ATP + Pyruvate + Orthophosphate <=> AMP + Phosphoenolpyruvate + Diphosphate (R00206, EC 2.7.9.1). Catalysed by pyruvate, orthophosphate dikinase: ppsA (OHA_1_00601).

Reaction sequence 10 (genes listed for only part of it)
(1) Acetyl-CoA <=> Acetoacetyl-CoA. 2 Acetyl-CoA <=> CoA + Acetoacetyl-CoA (R00238, EC 2.3.1.9). Catalysed by acetyl-CoA C-acetyltransferase: fadA (OHA_1_02279), phaA (OHA_1_02766).
(2) Acetoacetyl-CoA <=> (R)-3-Hydroxybutanoyl-CoA. (R)-3-Hydroxybutanoyl-CoA + NADP+ <=> Acetoacetyl-CoA + NADPH + H+ (R01977, EC 1.1.1.36). Catalysed by acetoacetyl-CoA reductase: phaB (OHA_1_02767).
(3) (R)-3-Hydroxybutanoyl-CoA <=> Crotonoyl-CoA. (R)-3-Hydroxybutanoyl-CoA <=> Crotonoyl-CoA + H2O (R03027, EC 4.2.1.55). Catalysed by 3-hydroxybutyryl-CoA dehydratase: croR (OHA_1_01877).
(4) Crotonoyl-CoA => (2S)-Ethylmalonyl-CoA. (2S)-Ethylmalonyl-CoA + NADP+ <=> Crotonoyl-CoA + CO2 + NADPH + H+ (R09291, EC 1.3.1.85). Catalysed by crotonyl-CoA carboxylase/reductase: ccrA (OHA_1_02831).
(5) (2S)-Ethylmalonyl-CoA <=> (2R)-Ethylmalonyl-CoA (R09979, EC 5.1.99.1). Catalysed by methylmalonyl-CoA/ethylmalonyl-CoA epimerase: gloA.
(6) (2R)-Ethylmalonyl-CoA <=> (2S)-Methylsuccinyl-CoA (R09292, EC 5.4.99.63). Catalysed by ethylmalonyl-CoA mutase: meaA (OHA_1_02830).
(7) (2S)-Methylsuccinyl-CoA => 2-Methylfumaryl-CoA. (2S)-Methylsuccinyl-CoA + Electron-transferring flavoprotein <=> 2-Methylfumaryl-CoA + Reduced electron-transferring flavoprotein (R09293, EC 1.3.8.12). Catalysed by (2S)-methylsuccinyl-CoA dehydrogenase: ibd2 (OHA_1_02835).
(8) 2-Methylfumaryl-CoA <=> L-erythro-3-Methylmalyl-CoA. L-erythro-3-Methylmalyl-CoA <=> 2-Methylfumaryl-CoA + H2O (R05076, EC 4.2.1.148). Catalysed by 2-methylfumaryl-CoA hydratase: meaC (OHA_1_03194).
(9) L-erythro-3-Methylmalyl-CoA <=> Propanoyl-CoA + Glyoxylate. Propanoyl-CoA + Glyoxylate <=> L-erythro-3-Methylmalyl-CoA (R00934, EC 4.1.3.24). Catalysed by malyl-CoA/(S)-citramalyl-CoA lyase: mcl (OHA_1_00681), citE (OHA_1_00777).
(10) Glyoxylate <=> L-Malyl-CoA. L-Malyl-CoA <=> Acetyl-CoA + Glyoxylate (R00473, EC 4.1.3.24). Catalysed by malyl-CoA/(S)-citramalyl-CoA lyase: mcl, citE.
(11) L-Malyl-CoA => (S)-Malate. Reaction R10612. No gene is listed for this step.
(12) From the product of step 9: Propanoyl-CoA => (S)-Methylmalonyl-CoA. Reaction R01859 (pccA, pccB), as in step 1 of reaction sequence 7.
(13) (S)-Methylmalonyl-CoA => (R)-Methylmalonyl-CoA. Reaction R02765 (gloA), as in step 2 of reaction sequence 7.
(14) (R)-Methylmalonyl-CoA => Succinyl-CoA. Reaction R00833 (mcmA, mcmB), as in step 3 of reaction sequence 7.

Reaction sequence 11 (genes listed for only part of it)
(1) CO2 + D-Ribulose 1,5-bisphosphate => 3-Phospho-D-glycerate. Reaction R00024. No gene is listed for this step.
(2) 3-Phospho-D-glycerate <=> 3-Phospho-D-glyceroyl phosphate. Reaction R01512 (pgk), as in step 7 of reaction sequence 1.
(3) 3-Phospho-D-glyceroyl phosphate <=> D-Glyceraldehyde 3-phosphate. Reaction R01061 (gapA), as in step 6 of reaction sequence 1.
(4) D-Glyceraldehyde 3-phosphate <=> Glycerone phosphate. Reaction R01015 (tpiA), as in step 5 of reaction sequence 1.
(5) D-Glyceraldehyde 3-phosphate + Glycerone phosphate <=> D-Fructose 1,6-bisphosphate. Reaction R01068 (fba), as in step 4 of reaction sequence 1.
(6) D-Fructose 1,6-bisphosphate => D-Fructose 6-phosphate. D-Fructose 1,6-bisphosphate + H2O <=> D-Fructose 6-phosphate + Orthophosphate (R00762, EC 3.1.3.11). Catalysed by fructose-1,6-bisphosphatase I: fbp (OHA_1_04311); fructose-1,6-bisphosphatase II / sedoheptulose-1,7-bisphosphatase: glpX (OHA_1_00833).
(7) D-Fructose 6-phosphate + D-Glyceraldehyde 3-phosphate <=> D-Erythrose 4-phosphate + D-Xylulose 5-phosphate. Reaction R01067 (tktA), as in step 1 of reaction sequence 3.
(8) D-Erythrose 4-phosphate + Glycerone phosphate => Sedoheptulose 1,7-bisphosphate. Sedoheptulose 1,7-bisphosphate <=> Glycerone phosphate + D-Erythrose 4-phosphate (R01829, EC 4.1.2.13). Catalysed by fructose-bisphosphate aldolase, class II: fba.
(9) From the product of step 7: D-Erythrose 4-phosphate + D-Fructose 6-phosphate <=> Sedoheptulose 7-phosphate + D-Glyceraldehyde 3-phosphate. Reaction R08575 (tal), as in step 2 of reaction sequence 3.
(10) From the product of step 8: Sedoheptulose 1,7-bisphosphate => Sedoheptulose 7-phosphate. Sedoheptulose 1,7-bisphosphate + H2O <=> Sedoheptulose 7-phosphate + Orthophosphate (R01845, EC 3.1.3.11, 3.1.3.37). Catalysed by fructose-1,6-bisphosphatase II / sedoheptulose-1,7-bisphosphatase: glpX.
(11) Sedoheptulose 7-phosphate + D-Glyceraldehyde 3-phosphate <=> D-Ribose 5-phosphate + D-Xylulose 5-phosphate. Reaction R01641 (tktA), as in step 3 of reaction sequence 3.
(12) D-Ribose 5-phosphate <=> D-Ribulose 5-phosphate. Reaction R01056 (rpiA), as in step 5 of reaction sequence 3.
(13) From the product of step 11: D-Xylulose 5-phosphate <=> D-Ribulose 5-phosphate. Reaction R01529 (rpe_1, rpe), as in step 4 of reaction sequence 3.
(14) D-Ribulose 5-phosphate => D-Ribulose 1,5-bisphosphate. ATP + D-Ribulose 5-phosphate <=> ADP + D-Ribulose 1,5-bisphosphate (R01523, EC 2.7.1.19). Catalysed by phosphoribulokinase: prkB (OHA_1_04310).

Reaction sequence 12 (genes listed for only part of it)
(1) Acetyl-CoA <=> Pyruvate. 2 Reduced ferredoxin + Acetyl-CoA + CO2 + 2 H+ <=> 2 Oxidized ferredoxin + Pyruvate + CoA (R01196, EC 1.2.7.1). Catalysed by pyruvate ferredoxin oxidoreductase alpha subunit: porA (OHA_1_03390); pyruvate ferredoxin oxidoreductase beta subunit: porB (OHA_1_03391); pyruvate ferredoxin oxidoreductase gamma subunit: padE (OHA_1_03389).
(2) Pyruvate => Phosphoenolpyruvate. Reaction R00206 (ppsA), as in step 2 of reaction sequence 9.
(3) Phosphoenolpyruvate => Oxaloacetate. Orthophosphate + Oxaloacetate <=> H2O + Phosphoenolpyruvate + CO2 (R00345, EC 4.1.1.31). Catalysed by phosphoenolpyruvate carboxylase: ppc (OHA_1_02097).
  Alternative to steps 2-3: Pyruvate => Oxaloacetate. ATP + Pyruvate + HCO3- <=> ADP + Orthophosphate + Oxaloacetate (R00344, EC 6.4.1.1). Catalysed by pyruvate carboxylase: cfiB (OHA_1_02911).
(4) Oxaloacetate <=> (S)-Malate. Reaction R00342 (mdh), as in step 10 of reaction sequence 2.
(5) (S)-Malate <=> Fumarate. Reaction R01082 (ttdA), as in step 9 of reaction sequence 2.
(6) Fumarate <=> Succinate. Reaction R02164 (sdhA, sdhB, sdhC, sdhD), as in step 8 of reaction sequence 2.
(7) Succinate <=> Succinyl-CoA. Reaction R00405 (sucD, sucC), as in step 7 of reaction sequence 2.
(8) Succinyl-CoA <=> 2-Oxoglutarate. Reaction R01197. No gene is listed for this step.
(9) 2-Oxoglutarate <=> Isocitrate. Reaction R00267 (icd), as in step 3 of reaction sequence 2.
(10) Isocitrate => cis-Aconitate. Reaction R01900 (acnA), as in step 2 of reaction sequence 2.
(11) cis-Aconitate => Citrate. Reaction R01325 (acnA), as in step 2 of reaction sequence 2.
(12) Citrate => (3S)-Citryl-CoA. Reaction R01322. No gene is listed for this step.
(13) (3S)-Citryl-CoA => Oxaloacetate + Acetyl-CoA. Reaction R00354. No gene is listed for this step.

Reaction sequence 13 (genes listed for only part of it)
(1) Glycine => L-Serine. 5,10-Methylenetetrahydrofolate + Glycine + H2O <=> Tetrahydrofolate + L-Serine (R00945, EC 2.1.2.1). Catalysed by glycine hydroxymethyltransferase: glyA (OHA_1_00522).
(2) L-Serine => Hydroxypyruvate. L-Serine + Glyoxylate <=> Hydroxypyruvate + Glycine (R00588, EC 2.6.1.45). Catalysed by alanine-glyoxylate transaminase / serine-glyoxylate transaminase / serine-pyruvate transaminase: sga (OHA_1_00682).
(3) Hydroxypyruvate => D-Glycerate. Reaction R01388. No gene is listed for this step.
(4) D-Glycerate => 2-Phospho-D-glycerate. D-Glycerate + ATP <=> 2-Phospho-D-glycerate + ADP (R08572, EC 2.7.1.165). Catalysed by glycerate 2-kinase: gck (OHA_1_04323).
(5) 2-Phospho-D-glycerate <=> Phosphoenolpyruvate. Reaction R00658 (eno), as in step 9 of reaction sequence 1.
(6) Phosphoenolpyruvate => Oxaloacetate. Reaction R00345 (ppc), as in step 3 of reaction sequence 12.
(7) Oxaloacetate <=> (S)-Malate. Reaction R00342 (mdh), as in step 10 of reaction sequence 2.
(8) (S)-Malate => L-Malyl-CoA. ATP + (S)-Malate + CoA <=> ADP + Orthophosphate + L-Malyl-CoA (R01256, EC 6.2.1.9). Catalysed by malate-CoA ligase subunit alpha: sucD_1 (OHA_1_00679); malate-CoA ligase subunit beta: sucC_1 (OHA_1_00680).
(9) L-Malyl-CoA <=> Glyoxylate. Reaction R00473 (mcl, citE), as in step 10 of reaction sequence 10.
(10) Glyoxylate => Glycine. Reaction R00588 (sga), as in step 2 of reaction sequence 13.

Further reactions
  Acetyl-CoA => Malonyl-CoA. ATP + Acetyl-CoA + HCO3- <=> ADP + Orthophosphate + Malonyl-CoA (R00742, EC 6.4.1.2). Catalysed by acetyl-CoA carboxylase, biotin carboxylase subunit: accC_1 (OHA_1_00537), accC_2 (OHA_1_00696); acetyl-CoA carboxylase carboxyl transferase subunit alpha: accA (OHA_1_02668); acetyl-CoA carboxylase carboxyl transferase subunit beta: accD (OHA_1_02953); acetyl-CoA carboxylase biotin carboxyl carrier protein: accB (OHA_1_00538), accB_2 (OHA_1_00695).
  3-Hydroxypropionyl-CoA => Propenoyl-CoA. 3-Hydroxypropionyl-CoA <=> Propenoyl-CoA + H2O (R03045, EC 4.2.1.17). Catalysed by 3-hydroxyacyl-CoA dehydrogenase / enoyl-CoA hydratase / 3-hydroxybutyryl-CoA epimerase: fadJ_1 (OHA_1_02278).
  (3S)-Citramalyl-CoA <=> Acetyl-CoA + Pyruvate (R00237, EC 4.1.3.25). Catalysed by malyl-CoA/(S)-citramalyl-CoA lyase: mcl, citE.
  Crotonoyl-CoA <=> (S)-3-Hydroxybutanoyl-CoA. (S)-3-Hydroxybutanoyl-CoA <=> Crotonoyl-CoA + H2O (R03026, EC 4.2.1.17). Catalysed by 3-hydroxyacyl-CoA dehydrogenase / enoyl-CoA hydratase / 3-hydroxybutyryl-CoA epimerase: fadJ_1.
  (S)-3-Hydroxybutanoyl-CoA <=> Acetoacetyl-CoA. (S)-3-Hydroxybutanoyl-CoA + NAD+ <=> Acetoacetyl-CoA + NADH + H+ (R01975, EC 1.1.1.35). Catalysed by 3-hydroxyacyl-CoA dehydrogenase / enoyl-CoA hydratase / 3-hydroxybutyryl-CoA epimerase: fadJ_1; 3-hydroxyacyl-CoA dehydrogenase: fadJ_2 (OHA_1_04294).
  Glyoxylate + L-Glutamate => 2-Oxoglutarate + Glycine. Glycine + 2-Oxoglutarate <=> Glyoxylate + L-Glutamate (R00372, EC 2.6.1.44). Catalysed by alanine-glyoxylate transaminase / serine-glyoxylate transaminase / serine-pyruvate transaminase: sga.
  Glyoxylate => Glycine. L-Alanine + Glyoxylate <=> Pyruvate + Glycine (R00369, EC 2.6.1.44). Catalysed by alanine-glyoxylate transaminase / serine-glyoxylate transaminase / serine-pyruvate transaminase: sga.
  beta-D-Glucose 6-phosphate => D-Glucono-1,5-lactone 6-phosphate. beta-D-Glucose 6-phosphate + NAD+ <=> D-Glucono-1,5-lactone 6-phosphate + NADH + H+ (R10907, EC 1.1.1.363). Catalysed by glucose-6-phosphate 1-dehydrogenase: zwf.
  CO2 <=> Formylmethanofuran. Formylmethanofuran + 2 Oxidized ferredoxin + H2O <=> Methanofuran + 2 Reduced ferredoxin + CO2 + 2 H+ (R03015, EC 1.2.7.12). Catalysed by formylmethanofuran dehydrogenase subunit A: fhcA (OHA_1_00510); formylmethanofuran dehydrogenase subunit B: fhcB (OHA_1_00511); formylmethanofuran dehydrogenase subunit C: fhcC (OHA_1_00508).
  Formylmethanofuran => 5-Formyl-5,6,7,8-tetrahydromethanopterin. Formylmethanofuran + 5,6,7,8-Tetrahydromethanopterin <=> Methanofuran + 5-Formyl-5,6,7,8-tetrahydromethanopterin (R03390, EC 2.3.1.101). Catalysed by formylmethanofuran--tetrahydromethanopterin N-formyltransferase: fhcD (OHA_1_00509).
  5-Formyl-5,6,7,8-tetrahydromethanopterin <=> 5,10-Methenyltetrahydromethanopterin. 5,10-Methenyltetrahydromethanopterin + H2O <=> 5-Formyl-5,6,7,8-tetrahydromethanopterin + H+ (R03464, EC 3.5.4.27). Catalysed by methenyltetrahydromethanopterin cyclohydrolase: mch (OHA_1_01035).
  Acetate <=> Acetyl phosphate. ATP + Acetate <=> ADP + Acetyl phosphate (R00315, EC 2.7.2.1). Catalysed by acetate kinase: ackA (OHA_1_02398).
  Acetate => Acetyl-CoA. ATP + Acetate + CoA <=> AMP + Diphosphate + Acetyl-CoA (R00235, EC 6.2.1.1). Catalysed by acetyl-CoA synthetase: acsA_2 (OHA_1_02774), acs (OHA_1_03016).
  Formate + Tetrahydrofolate => 10-Formyltetrahydrofolate. Tetrahydrofolate + Formate + ATP <=> ADP + Orthophosphate + 10-Formyltetrahydrofolate (R00943, EC 6.3.4.3). Catalysed by formate--tetrahydrofolate ligase: ftfL (OHA_1_01713).
  10-Formyltetrahydrofolate => 5,10-Methenyltetrahydrofolate. 5,10-Methenyltetrahydrofolate + H2O <=> 10-Formyltetrahydrofolate + H+ (R01655, EC 3.5.4.9). Catalysed by methylenetetrahydrofolate dehydrogenase (NADP+) / methenyltetrahydrofolate cyclohydrolase: folD (OHA_1_02038).
  5,10-Methenyltetrahydrofolate => 5,10-Methylenetetrahydrofolate. 5,10-Methylenetetrahydrofolate + NADP+ <=> 5,10-Methenyltetrahydrofolate + NADPH (R01220, EC 1.5.1.5). Catalysed by methylenetetrahydrofolate dehydrogenase (NADP+) / methenyltetrahydrofolate cyclohydrolase: folD.
  5,10-Methylenetetrahydrofolate => 5-Methyltetrahydrofolate. 5-Methyltetrahydrofolate + NAD+ <=> 5,10-Methylenetetrahydrofolate + NADH + H+ (R07168, EC 1.5.1.54). Catalysed by methylenetetrahydrofolate reductase (NADH): metF (OHA_1_02126).
  3-Oxopropanoate => Acetyl-CoA. 3-Oxopropanoate + CoA + NAD+ <=> Acetyl-CoA + CO2 + NADH + H+ (R00705, EC 1.2.1.18, 1.2.1.27). Catalysed by malonate-semialdehyde dehydrogenase (acetylating) / methylmalonate-semialdehyde dehydrogenase: mmsA_1 (OHA_1_01365), mmsA_2 (OHA_1_01598).
  3-Oxopropanoate => Acetyl-CoA. 3-Oxopropanoate + CoA + NADP+ <=> Acetyl-CoA + CO2 + NADPH + H+ (R00706, EC 1.2.1.18). Catalysed by malonate-semialdehyde dehydrogenase (acetylating) / methylmalonate-semialdehyde dehydrogenase: mmsA_1, mmsA_2.
  2-Dehydro-3-deoxy-D-gluconate => 2-Dehydro-3-deoxy-6-phospho-D-gluconate. ATP + 2-Dehydro-3-deoxy-D-gluconate <=> ADP + 2-Dehydro-3-deoxy-6-phospho-D-gluconate (R01541, EC 2.7.1.45). Catalysed by 2-dehydro-3-deoxygluconokinase: kdgK_2 (OHA_1_03154).
  D-arabino-Hex-3-ulose 6-phosphate <=> D-Fructose 6-phosphate (R05339, EC 5.3.1.27). Catalysed by 6-phospho-3-hexuloisomerase: hxlB (OHA_1_04238).
  Oxaloacetate => Phosphoenolpyruvate. ATP + Oxaloacetate <=> ADP + Phosphoenolpyruvate + CO2 (R00341, EC 4.1.1.49). Catalysed by phosphoenolpyruvate carboxykinase (ATP): pckA (OHA_1_01864).
  Methanol => Formaldehyde. Methanol + 2 Ferricytochrome cL <=> Formaldehyde + 2 Ferrocytochrome cL + 2 H+ (R01146, EC 1.1.2.7). Catalysed by methanol dehydrogenase (cytochrome c) subunit 1: mxaF (OHA_1_04073); methanol dehydrogenase (cytochrome c) subunit 2: mxaI (OHA_1_04076).
  D-Ribose 5-phosphate <=> 5-Phospho-alpha-D-ribose 1-diphosphate. ATP + D-Ribose 5-phosphate <=> AMP + 5-Phospho-alpha-D-ribose 1-diphosphate (R01049, EC 2.7.6.1). Catalysed by ribose-phosphate pyrophosphokinase: prs (OHA_1_02220).
  (Z)-But-2-ene-1,2,3-tricarboxylate <=> (2S,3R)-3-Hydroxybutane-1,2,3-tricarboxylate. (2S,3R)-3-Hydroxybutane-1,2,3-tricarboxylate <=> (Z)-But-2-ene-1,2,3-tricarboxylate + H2O (R04425, EC 4.2.1.99). Catalysed by aconitate hydratase A / 2-methylisocitrate dehydratase: acnA.
  (S)-Malate <=> Acetyl-CoA + Glyoxylate. (S)-Malate + CoA <=> Acetyl-CoA + H2O + Glyoxylate (R00472, EC 2.3.3.9). Catalysed by malate synthase: glcB (OHA_1_01934).
  Pyruvate => Acetyl-CoA. Pyruvate + CoA + NAD+ <=> Acetyl-CoA + CO2 + NADH + H+ (R00209, EC 1.2.1.104). Catalysed by pyruvate dehydrogenase E1 component subunit alpha: acoA (OHA_1_00755); pyruvate dehydrogenase E1 component subunit beta: acoB (OHA_1_00757); pyruvate dehydrogenase E1 component: aceE (OHA_1_03525); dihydrolipoyl dehydrogenase: lpd, lpd3; pyruvate dehydrogenase E2 component (dihydrolipoyllysine-residue acetyltransferase): aceF (OHA_1_00758).
  (S)-3-Hydroxybutanoyl-CoA <=> Acetoacetyl-CoA. (S)-3-Hydroxybutanoyl-CoA + NADP+ <=> Acetoacetyl-CoA + NADPH + H+ (R01976, EC 1.1.1.157). Catalysed by 3-hydroxybutyryl-CoA dehydrogenase: mmgB (OHA_1_02697).
  2-Oxoglutarate => Succinyl-CoA. 2-Oxoglutarate + CoA + NAD+ <=> Succinyl-CoA + CO2 + NADH + H+ (R08549, EC 1.2.1.105). Catalysed by 2-oxoglutarate dehydrogenase E1 component: sucA; dihydrolipoyl dehydrogenase: lpd, lpd3; 2-oxoglutarate dehydrogenase E2 component (dihydrolipoamide succinyltransferase): sucB.
  alpha-D-Glucose 6-phosphate <=> beta-D-Fructose 6-phosphate (R02740, EC 5.3.1.9). Catalysed by glucose-6-phosphate isomerase: pgi.
  L-Serine => Ammonia + Pyruvate. L-Serine <=> Pyruvate + Ammonia (R00220, EC 4.3.1.17, 4.3.1.19). Catalysed by L-serine dehydratase: sdaA (OHA_1_00815); threonine dehydratase: fabG (OHA_1_00068), tdcB_1 (OHA_1_00296), tdcB_2 (OHA_1_04373).
  Formylmethanofuran => Formate. Formylmethanofuran + H2O <=> Formate + Methanofuran (R08060, EC 1.2.7.12). Catalysed by formylmethanofuran dehydrogenase subunit A: fhcA; formylmethanofuran dehydrogenase subunit B: fhcB; formylmethanofuran dehydrogenase subunit C: fhcC.
  Formate => CO2. Formate + NAD+ <=> H+ + CO2 + NADH (R00519, EC 1.17.1.9). Catalysed by formate dehydrogenase major subunit: fdh2A (OHA_1_02386); formate dehydrogenase iron-sulfur subunit: fdh2B (OHA_1_02387); formate dehydrogenase subunit delta: fdh2D (OHA_1_02384); formate dehydrogenase subunit gamma: fdh2C (OHA_1_02388).
  5,10-Methylenetetrahydromethanopterin => 5,10-Methenyltetrahydromethanopterin. 5,10-Methylenetetrahydromethanopterin + NADP+ <=> 5,10-Methenyltetrahydromethanopterin + NADPH (R08059, EC 1.5.1.-). Catalysed by methylene-tetrahydromethanopterin dehydrogenase: mtdA (OHA_1_01037).
  Dimethylamine => Methylamine. Dimethylamine + H2O + Electron-transferring flavoprotein <=> Methylamine + Formaldehyde + Reduced electron-transferring flavoprotein (R01588, EC 1.5.8.1). Catalysed by dimethylamine/trimethylamine dehydrogenase: tmd_1 (OHA_1_00468), tmd_2 (OHA_1_00478).
  Trimethylamine => Dimethylamine. Trimethylamine + H2O + Electron-transferring flavoprotein <=> Dimethylamine + Formaldehyde + Reduced electron-transferring flavoprotein (R02511, EC 1.5.8.2). Catalysed by dimethylamine/trimethylamine dehydrogenase: tmd_1, tmd_2.
  Formaldehyde => 5,10-Methylenetetrahydromethanopterin. 5,6,7,8-Tetrahydromethanopterin + Formaldehyde <=> 5,10-Methylenetetrahydromethanopterin + H2O (R08058, EC 4.2.1.147). Catalysed by 5,6,7,8-tetrahydromethanopterin hydro-lyase: fae (OHA_1_02036).
  Formamide => Formate + Ammonia. Formamide + H2O <=> Formate + Ammonia (R00524, EC 3.5.1.49). Catalysed by formamidase: amiF (OHA_1_04332).
  D-Glucono-1,5-lactone => D-Gluconic acid. D-Glucono-1,5-lactone + H2O <=> D-Gluconic acid (R01519, EC 3.1.1.17). Catalysed by gluconolactonase: gnl (OHA_1_03835).

The pathway described above: Carbon metabolism - Pleomorphomonas sp. SM30
KEGG pathway pleo01200
Class: Pathway map

Carbon metabolism is the most basic aspect of life. This map presents an overall view of central carbon metabolism, where the number of carbons is shown for each compound denoted by a circle, excluding a cofactor (CoA, CoM, THF, or THMPT) that is replaced by an asterisk. The map contains carbon utilization pathways of glycolysis (map00010), pentose phosphate pathway (map00030), and citrate cycle (map00020), and six known carbon fixation pathways (map00710 and map00720) as well as some pathways of methane metabolism (map00680). The six carbon fixation pathways are: (1) reductive pentose phosphate cycle (Calvin cycle) in plants and cyanobacteria that perform oxygenic photosynthesis, (2) reductive citrate cycle in photosynthetic green sulfur bacteria and some chemolithoautotrophs, (3) 3-hydroxypropionate bi-cycle in photosynthetic green nonsulfur bacteria, two variants of 4-hydroxybutyrate pathways in Crenarchaeota called (4) hydroxypropionate-hydroxybutyrate cycle and (5) dicarboxylate-hydroxybutyrate cycle, and (6) reductive acetyl-CoA pathway in methanogenic bacteria.

Modules complete in this genome
  Serine biosynthesis, glycerate-3P => serine (M00020)
  Cysteine biosynthesis, serine => cysteine (M00021)
  Citrate cycle, first carbon oxidation, oxaloacetate => 2-oxoglutarate (M00010)
  Citrate cycle, second carbon oxidation, 2-oxoglutarate => oxaloacetate (M00011)
  Glycolysis, core module involving three-carbon compounds (M00002)
  PRPP biosynthesis, ribose-5P => PRPP (M00005)
  Glycolysis (Embden-Meyerhof pathway), glucose => pyruvate (M00001)
  Pentose phosphate pathway, non-oxidative phase, fructose-6P => ribose-5P (M00007)
  Entner-Doudoroff pathway, glucose-6P => glyceraldehyde-3P + pyruvate (M00008)
  Citrate cycle (TCA cycle, Krebs cycle) (M00009)
  Propanoyl-CoA metabolism, propanoyl-CoA => succinyl-CoA (M00741)
  Glycine cleavage system (M00621)
  CAM (Crassulacean acid metabolism), dark (M00168)
  Pyruvate oxidation, pyruvate => acetyl-CoA (M00307)
  CAM (Crassulacean acid metabolism), light (M00169)
